Cardiolipin Biosynthesis CL(8:0/18:0/a-21:0/i-21:0) (SMP0696658)

Organism: Rattus norvegicus
Category: Metabolite Pathway / Metabolic
Propagated by homology from SMP0239511

Description
Cardiolipin (CL) is an important component of the inner mitochondrial membrane where it constitutes about 20% of the total lipid composition. It is essential for the optimal function of numerous enzymes that are involved in mitochondrial energy metabolism (Wikipedia). Cardiolipin biosynthesis occurs mainly in the mitochondria, but there also exists an alternative synthesis route for CDP-diacylglycerol that takes place in the endoplasmic reticulum. This second route may supplement this pathway. All membrane-localized enzymes are coloured dark green in the image. First, dihydroxyacetone phosphate (or glycerone phosphate) from glycolysis is used by the cytosolic enzyme glycerol-3-phosphate dehydrogenase [NAD(+)] to synthesize sn-glycerol 3-phosphate. Second, the mitochondrial outer membrane enzyme glycerol-3-phosphate acyltransferase esterifies an acyl-group to the sn-1 position of sn-glycerol 3-phosphate to form 1-acyl-sn-glycerol 3-phosphate (lysophosphatidic acid or LPA). Third, the enzyme 1-acyl-sn-glycerol-3-phosphate acyltransferase converts LPA into phosphatidic acid (PA or 1,2-diacyl-sn-glycerol 3-phosphate) by esterifying an acyl-group to the sn-2 position of the glycerol backbone. PA is then transferred to the inner mitochondrial membrane to continue cardiolipin synthesis. Fourth, magnesium-dependent phosphatidate cytidylyltransferase catalyzes the conversion of PA into CDP-diacylglycerol. Fifth, CDP-diacylglycerol--glycerol-3-phosphate 3-phosphatidyltransferase synthesizes phosphatidylglycerophosphate (PGP). Sixth, phosphatidylglycerophosphatase and protein-tyrosine phosphatase dephosphorylates PGP to form phosphatidylglycerol (PG). Last, cardiolipin synthase catalyzes the synthesis of cardiolipin by transferring a phosphatidyl group from a second CDP-diacylglycerol to PG. It requires a divalent metal cation cofactor.

References
PMID 15057822, PMID 22673903, PMID 15489334, PMID 15632090